LPL_RA10 (Devlin-Moyer/macaw): pyrimidine deoxyribonucleotides de novo biosynthesis I
Organism: Lactiplantibacillus plantarum WCFS1
5 reactions and 3 genes.

1. dCDP kinase (DCDPKIN-RXN), EC 2.7.4.6
   ATP + dCDP → ADP + dCTP  (system)
   Genes: lp_0242

2. dUDP kinase (DUDPKIN-RXN), EC 2.7.4.6
   ATP + dUDP → ADP + dUTP  (system)
   Genes: lp_0242

3. thymidylate synthase;dTMP synthase;5,10-methylenetetrahydrofolate:dUMP C-methyltransferase (THYMIDYLATESYN-RXN), EC 2.1.1.45
   dUMP + (-)CH2H4folate → DIHYDROFOLATE-GLU-N + dTMP  (system)
   Genes: lp_1870

4. thymidylate kinase;dTMP kinase (DTMPKI-RXN), EC 2.7.4.12, 2.7.4.13, 2.7.4.9
   ATP + dTMP → ADP + dTDP  (system)
   Genes: lp_0703

5. dTDP kinase (DTDPKIN-RXN), EC 2.7.4.6
   ATP + dTDP → ADP + dTTP  (system)
   Genes: lp_0242

Genes: lp_0242, lp_0703, lp_1870